A KEGG organism pathway
Organism: Neisseria mucosa ATCC 19696 (Prokaryotes > Bacteria > Betaproteobacteria > Neisseria) (part 1 of 6)
Genes are placed on KEGG's reference pathway by orthology. The organism may not use every step.

Reaction sequence 1:
Step 1: Acetyl-[acyl-carrier protein] + Malonyl-[acyl-carrier protein] <=> Acetoacetyl-[acp]. Acetyl-[acyl-carrier protein] + Malonyl-[acyl-carrier protein] <=> Acetoacetyl-[acp] + CO2 + Acyl-carrier protein (R04355, EC 2.3.1.179). Catalysed by 3-oxoacyl-[acyl-carrier-protein] synthase II: fabF (NM96_12090).
Step 2: Acetoacetyl-[acp] <=> (3R)-3-Hydroxybutanoyl-[acyl-carrier protein]. (3R)-3-Hydroxybutanoyl-[acyl-carrier protein] + NADP+ <=> Acetoacetyl-[acp] + NADPH + H+ (R04533, EC 1.1.1.100). Catalysed by 3-oxoacyl-[acyl-carrier protein] reductase: fabG (NM96_00180).
Step 3: (3R)-3-Hydroxybutanoyl-[acyl-carrier protein] <=> But-2-enoyl-[acyl-carrier protein]. (3R)-3-Hydroxybutanoyl-[acyl-carrier protein] <=> But-2-enoyl-[acyl-carrier protein] + H2O (R04428, EC 4.2.1.59). Catalysed by 3-hydroxyacyl-[acyl-carrier-protein] dehydratase: fabZ (NM96_10880).
Step 4: But-2-enoyl-[acyl-carrier protein] <=> Butyryl-[acp]. Butyryl-[acp] + NAD+ <=> But-2-enoyl-[acyl-carrier protein] + NADH + H+ (R04429, EC 1.3.1.9). Catalysed by enoyl-[acyl-carrier protein] reductase I: NM96_10415. Alternatively: Butyryl-[acp] + NADP+ <=> But-2-enoyl-[acyl-carrier protein] + NADPH + H+ (R04430, EC 1.3.1.10). Catalysed by enoyl-[acyl-carrier protein] reductase I: NM96_10415.
Step 5: Butyryl-[acp] + Malonyl-[acyl-carrier protein] <=> 3-Oxohexanoyl-[acp]. Butyryl-[acp] + Malonyl-[acyl-carrier protein] <=> 3-Oxohexanoyl-[acp] + CO2 + Acyl-carrier protein (R04952, EC 2.3.1.179). Catalysed by 3-oxoacyl-[acyl-carrier-protein] synthase II: fabF.
Step 6: 3-Oxohexanoyl-[acp] <=> (3R)-3-Hydroxyhexanoyl-[acyl-carrier protein]. (3R)-3-Hydroxyhexanoyl-[acyl-carrier protein] + NADP+ <=> 3-Oxohexanoyl-[acp] + NADPH + H+ (R04953, EC 1.1.1.100). Catalysed by 3-oxoacyl-[acyl-carrier protein] reductase: fabG.
Step 7: (3R)-3-Hydroxyhexanoyl-[acyl-carrier protein] <=> trans-Hex-2-enoyl-[acp]. (3R)-3-Hydroxyhexanoyl-[acyl-carrier protein] <=> trans-Hex-2-enoyl-[acp] + H2O (R04954, EC 4.2.1.59). Catalysed by 3-hydroxyacyl-[acyl-carrier-protein] dehydratase: fabZ.
Step 8: trans-Hex-2-enoyl-[acp] <=> Hexanoyl-[acp]. Hexanoyl-[acp] + NAD+ <=> trans-Hex-2-enoyl-[acp] + NADH + H+ (R04955, EC 1.3.1.9). Catalysed by enoyl-[acyl-carrier protein] reductase I: NM96_10415. Alternatively: Hexanoyl-[acp] + NADP+ <=> trans-Hex-2-enoyl-[acp] + NADPH + H+ (R04956, EC 1.3.1.10). Catalysed by enoyl-[acyl-carrier protein] reductase I: NM96_10415.
Step 9: Hexanoyl-[acp] + Malonyl-[acyl-carrier protein] <=> 3-Oxooctanoyl-[acp]. Hexanoyl-[acp] + Malonyl-[acyl-carrier protein] <=> 3-Oxooctanoyl-[acp] + CO2 + Acyl-carrier protein (R04957, EC 2.3.1.179). Catalysed by 3-oxoacyl-[acyl-carrier-protein] synthase II: fabF.
Step 10: 3-Oxooctanoyl-[acp] <=> (3R)-3-Hydroxyoctanoyl-[acyl-carrier protein]. (3R)-3-Hydroxyoctanoyl-[acyl-carrier protein] + NADP+ <=> 3-Oxooctanoyl-[acp] + NADPH + H+ (R04536, EC 1.1.1.100). Catalysed by 3-oxoacyl-[acyl-carrier protein] reductase: fabG.
Step 11: (3R)-3-Hydroxyoctanoyl-[acyl-carrier protein] <=> trans-Oct-2-enoyl-[acp]. (3R)-3-Hydroxyoctanoyl-[acyl-carrier protein] <=> trans-Oct-2-enoyl-[acp] + H2O (R04537, EC 4.2.1.59). Catalysed by 3-hydroxyacyl-[acyl-carrier-protein] dehydratase: fabZ.
Step 12: trans-Oct-2-enoyl-[acp] <=> Octanoyl-[acp]. Octanoyl-[acp] + NAD+ <=> trans-Oct-2-enoyl-[acp] + NADH + H+ (R04958, EC 1.3.1.9). Catalysed by enoyl-[acyl-carrier protein] reductase I: NM96_10415. Alternatively: Octanoyl-[acp] + NADP+ <=> trans-Oct-2-enoyl-[acp] + NADPH + H+ (R04959, EC 1.3.1.10). Catalysed by enoyl-[acyl-carrier protein] reductase I: NM96_10415.
Step 13: Octanoyl-[acp] + Malonyl-[acyl-carrier protein] <=> 3-Oxodecanoyl-[acp]. Octanoyl-[acp] + Malonyl-[acyl-carrier protein] <=> 3-Oxodecanoyl-[acp] + CO2 + Acyl-carrier protein (R04960, EC 2.3.1.179). Catalysed by 3-oxoacyl-[acyl-carrier-protein] synthase II: fabF.
Step 14: 3-Oxodecanoyl-[acp] <=> (3R)-3-Hydroxydecanoyl-[acyl-carrier protein]. (3R)-3-Hydroxydecanoyl-[acyl-carrier protein] + NADP+ <=> 3-Oxodecanoyl-[acp] + NADPH (R04534, EC 1.1.1.100). Catalysed by 3-oxoacyl-[acyl-carrier protein] reductase: fabG.
Step 15: (3R)-3-Hydroxydecanoyl-[acyl-carrier protein] <=> trans-Dec-2-enoyl-[acp]. (3R)-3-Hydroxydecanoyl-[acyl-carrier protein] <=> trans-Dec-2-enoyl-[acp] + H2O (R04535, EC 4.2.1.59). Catalysed by 3-hydroxyacyl-[acyl-carrier-protein] dehydratase: fabZ.
Step 16: trans-Dec-2-enoyl-[acp] <=> Decanoyl-[acp]. Decanoyl-[acp] + NAD+ <=> trans-Dec-2-enoyl-[acp] + NADH + H+ (R04961, EC 1.3.1.9). Catalysed by enoyl-[acyl-carrier protein] reductase I: NM96_10415. Alternatively: Decanoyl-[acp] + NADP+ <=> trans-Dec-2-enoyl-[acp] + NADPH + H+ (R04962, EC 1.3.1.10). Catalysed by enoyl-[acyl-carrier protein] reductase I: NM96_10415.
Step 17: Decanoyl-[acp] + Malonyl-[acyl-carrier protein] <=> 3-Oxododecanoyl-[acp]. Decanoyl-[acp] + Malonyl-[acyl-carrier protein] <=> 3-Oxododecanoyl-[acp] + CO2 + Acyl-carrier protein (R04963, EC 2.3.1.179). Catalysed by 3-oxoacyl-[acyl-carrier-protein] synthase II: fabF.
Step 18: 3-Oxododecanoyl-[acp] <=> (3R)-3-Hydroxydodecanoyl-[acyl-carrier protein]. (3R)-3-Hydroxydodecanoyl-[acyl-carrier protein] + NADP+ <=> 3-Oxododecanoyl-[acp] + NADPH + H+ (R04964, EC 1.1.1.100). Catalysed by 3-oxoacyl-[acyl-carrier protein] reductase: fabG.
Step 19: (3R)-3-Hydroxydodecanoyl-[acyl-carrier protein] <=> trans-Dodec-2-enoyl-[acp]. (3R)-3-Hydroxydodecanoyl-[acyl-carrier protein] <=> trans-Dodec-2-enoyl-[acp] + H2O (R04965, EC 4.2.1.59). Catalysed by 3-hydroxyacyl-[acyl-carrier-protein] dehydratase: fabZ.
Step 20: trans-Dodec-2-enoyl-[acp] <=> Dodecanoyl-[acyl-carrier protein]. Dodecanoyl-[acyl-carrier protein] + NAD+ <=> trans-Dodec-2-enoyl-[acp] + NADH + H+ (R04724, EC 1.3.1.9). Catalysed by enoyl-[acyl-carrier protein] reductase I: NM96_10415. Alternatively: Dodecanoyl-[acyl-carrier protein] + NADP+ <=> trans-Dodec-2-enoyl-[acp] + NADPH + H+ (R04725, EC 1.3.1.10). Catalysed by enoyl-[acyl-carrier protein] reductase I: NM96_10415.
Step 21: Dodecanoyl-[acyl-carrier protein] + Malonyl-[acyl-carrier protein] <=> 3-Oxotetradecanoyl-[acp]. Dodecanoyl-[acyl-carrier protein] + Malonyl-[acyl-carrier protein] <=> 3-Oxotetradecanoyl-[acp] + CO2 + Acyl-carrier protein (R04726, EC 2.3.1.179). Catalysed by 3-oxoacyl-[acyl-carrier-protein] synthase II: fabF.
Step 22: 3-Oxotetradecanoyl-[acp] <=> (3R)-3-Hydroxytetradecanoyl-[acyl-carrier protein]. (3R)-3-Hydroxytetradecanoyl-[acyl-carrier protein] + NADP+ <=> 3-Oxotetradecanoyl-[acp] + NADPH + H+ (R04566, EC 1.1.1.100). Catalysed by 3-oxoacyl-[acyl-carrier protein] reductase: fabG.
Step 23: (3R)-3-Hydroxytetradecanoyl-[acyl-carrier protein] <=> trans-Tetradec-2-enoyl-[acp]. (3R)-3-Hydroxytetradecanoyl-[acyl-carrier protein] <=> trans-Tetradec-2-enoyl-[acp] + H2O (R04568, EC 4.2.1.59). Catalysed by 3-hydroxyacyl-[acyl-carrier-protein] dehydratase: fabZ.
Step 24: trans-Tetradec-2-enoyl-[acp] <=> Tetradecanoyl-[acp]. Tetradecanoyl-[acp] + NAD+ <=> trans-Tetradec-2-enoyl-[acp] + NADH + H+ (R04966, EC 1.3.1.9). Catalysed by enoyl-[acyl-carrier protein] reductase I: NM96_10415. Alternatively: Tetradecanoyl-[acp] + NADP+ <=> trans-Tetradec-2-enoyl-[acp] + NADPH + H+ (R04967, EC 1.3.1.10). Catalysed by enoyl-[acyl-carrier protein] reductase I: NM96_10415.
Step 25: Tetradecanoyl-[acp] + Malonyl-[acyl-carrier protein] <=> 3-Oxohexadecanoyl-[acp]. Tetradecanoyl-[acp] + Malonyl-[acyl-carrier protein] <=> 3-Oxohexadecanoyl-[acp] + CO2 + Acyl-carrier protein (R04968, EC 2.3.1.179). Catalysed by 3-oxoacyl-[acyl-carrier-protein] synthase II: fabF.
Step 26: 3-Oxohexadecanoyl-[acp] <=> (3R)-3-Hydroxypalmitoyl-[acyl-carrier protein]. (3R)-3-Hydroxypalmitoyl-[acyl-carrier protein] + NADP+ <=> 3-Oxohexadecanoyl-[acp] + NADPH + H+ (R04543, EC 1.1.1.100). Catalysed by 3-oxoacyl-[acyl-carrier protein] reductase: fabG.
Step 27: (3R)-3-Hydroxypalmitoyl-[acyl-carrier protein] <=> trans-Hexadec-2-enoyl-[acp]. (3R)-3-Hydroxypalmitoyl-[acyl-carrier protein] <=> trans-Hexadec-2-enoyl-[acp] + H2O (R04544, EC 4.2.1.59). Catalysed by 3-hydroxyacyl-[acyl-carrier-protein] dehydratase: fabZ.
Step 28: trans-Hexadec-2-enoyl-[acp] <=> Hexadecanoyl-[acp]. Hexadecanoyl-[acp] + NAD+ <=> trans-Hexadec-2-enoyl-[acp] + NADH + H+ (R04969, EC 1.3.1.9). Catalysed by enoyl-[acyl-carrier protein] reductase I: NM96_10415. Alternatively: Hexadecanoyl-[acp] + NADP+ <=> trans-Hexadec-2-enoyl-[acp] + NADPH + H+ (R04970, EC 1.3.1.10). Catalysed by enoyl-[acyl-carrier protein] reductase I: NM96_10415.

Reaction sequence 2:
Step 1: Acetyl-CoA + Oxaloacetate <=> Citrate. Citrate + CoA <=> Acetyl-CoA + H2O + Oxaloacetate (R00351, EC 2.3.3.1, 2.3.3.5). Catalysed by citrate synthase: gltA (NM96_06950); 2-methylcitrate synthase: NM96_13335.
Step 2: Citrate <=> Isocitrate. Citrate <=> cis-Aconitate + H2O (R01325, EC 4.2.1.3). Catalysed by aconitate hydratase 2 / 2-methylisocitrate dehydratase: acnB (NM96_01525). Then: Isocitrate <=> cis-Aconitate + H2O (R01900, EC 4.2.1.3). Catalysed by aconitate hydratase 2 / 2-methylisocitrate dehydratase: acnB. Alternatively: Citrate <=> Isocitrate (R01324, EC 4.2.1.3). Catalysed by aconitate hydratase 2 / 2-methylisocitrate dehydratase: acnB.
Step 3: Isocitrate <=> 2-Oxoglutarate. Isocitrate + NADP+ <=> Oxalosuccinate + NADPH + H+ (R01899, EC 1.1.1.42). Catalysed by isocitrate dehydrogenase: NM96_01290. Then: Oxalosuccinate <=> 2-Oxoglutarate + CO2 (R00268, EC 1.1.1.42). Catalysed by isocitrate dehydrogenase: NM96_01290. Alternatively: Isocitrate + NADP+ <=> 2-Oxoglutarate + CO2 + NADPH + H+ (R00267, EC 1.1.1.42). Catalysed by isocitrate dehydrogenase: NM96_01290.
Step 4: 2-Oxoglutarate + Enzyme N6-(lipoyl)lysine => [Dihydrolipoyllysine-residue succinyltransferase] S-succinyldihydrolipoyllysine. 2-Oxoglutarate + Thiamin diphosphate <=> 3-Carboxy-1-hydroxypropyl-ThPP + CO2 (R00621, EC 1.2.4.2). Catalysed by 2-oxoglutarate dehydrogenase E1 component: sucA (NM96_06945). Then: 3-Carboxy-1-hydroxypropyl-ThPP + Enzyme N6-(lipoyl)lysine <=> [Dihydrolipoyllysine-residue succinyltransferase] S-succinyldihydrolipoyllysine + Thiamin diphosphate (R03316, EC 1.2.4.2). Catalysed by 2-oxoglutarate dehydrogenase E1 component: sucA. Alternatively: 2-Oxoglutarate + Enzyme N6-(lipoyl)lysine <=> [Dihydrolipoyllysine-residue succinyltransferase] S-succinyldihydrolipoyllysine + CO2 (R01700, EC 1.2.4.2). Catalysed by 2-oxoglutarate dehydrogenase E1 component: sucA.
Step 5: [Dihydrolipoyllysine-residue succinyltransferase] S-succinyldihydrolipoyllysine => Succinyl-CoA + Enzyme N6-(dihydrolipoyl)lysine. Succinyl-CoA + Enzyme N6-(dihydrolipoyl)lysine <=> CoA + [Dihydrolipoyllysine-residue succinyltransferase] S-succinyldihydrolipoyllysine (R02570, EC 2.3.1.61). Catalysed by 2-oxoglutarate dehydrogenase E2 component (dihydrolipoamide succinyltransferase): NM96_06940.
Step 6: Enzyme N6-(dihydrolipoyl)lysine <=> Enzyme N6-(lipoyl)lysine. Enzyme N6-(dihydrolipoyl)lysine + NAD+ <=> Enzyme N6-(lipoyl)lysine + NADH + H+ (R07618, EC 1.8.1.4). Catalysed by dihydrolipoyl dehydrogenase: lpdA (NM96_04030), lpdA (NM96_06930), NM96_08060.
Step 7: Succinyl-CoA <=> Succinate. ATP + Succinate + CoA <=> ADP + Orthophosphate + Succinyl-CoA (R00405, EC 6.2.1.5). Catalysed by succinyl-CoA synthetase alpha subunit: NM96_06915; succinyl-CoA synthetase beta subunit: NM96_06920.
Step 8: Succinate <=> Fumarate. Quinone + Succinate <=> Hydroquinone + Fumarate (R02164, EC 1.3.5.1). Catalysed by succinate dehydrogenase flavoprotein subunit: sdhA (NM96_06965); succinate dehydrogenase iron-sulfur subunit: sdhB (NM96_06960); succinate dehydrogenase cytochrome b subunit: sdhC (NM96_06975); succinate dehydrogenase membrane anchor subunit: sdhD (NM96_06970).
Step 9: Fumarate <=> (S)-Malate. (S)-Malate <=> Fumarate + H2O (R01082, EC 4.2.1.2). Catalysed by fumarate hydratase, class I: NM96_08105; fumarate hydratase, class II: fumC (NM96_02255).
Step 10: (S)-Malate <=> Oxaloacetate. (S)-Malate + NAD+ <=> Oxaloacetate + NADH + H+ (R00342, EC 1.1.1.37). Catalysed by malate dehydrogenase: NM96_05755. Alternatively: (S)-Malate + Quinone <=> Oxaloacetate + Hydroquinone (R00361, EC 1.1.5.4). Catalysed by malate dehydrogenase (quinone): NM96_12500.

Reaction sequence 3 (genes listed for only part of it):
Step 1: GTP <=> Formamidopyrimidine nucleoside triphosphate. GTP + H2O <=> Formamidopyrimidine nucleoside triphosphate (R00428, EC 3.5.4.16). Catalysed by GTP cyclohydrolase IB: NM96_04785.
Step 2: Formamidopyrimidine nucleoside triphosphate <=> 2,5-Diaminopyrimidine nucleoside triphosphate. Formamidopyrimidine nucleoside triphosphate + H2O <=> 2,5-Diaminopyrimidine nucleoside triphosphate + Formate (R05046, EC 3.5.4.16). Catalysed by GTP cyclohydrolase IB: NM96_04785.
Step 3: 2,5-Diaminopyrimidine nucleoside triphosphate <=> 2,5-Diamino-6-(5'-triphosphoryl-3',4'-trihydroxy-2'-oxopentyl)-amino-4-oxopyrimidine (R05048, EC 3.5.4.16). Catalysed by GTP cyclohydrolase IB: NM96_04785.
Step 4: 2,5-Diamino-6-(5'-triphosphoryl-3',4'-trihydroxy-2'-oxopentyl)-amino-4-oxopyrimidine <=> 7,8-Dihydroneopterin 3'-triphosphate. 7,8-Dihydroneopterin 3'-triphosphate + H2O <=> 2,5-Diamino-6-(5'-triphosphoryl-3',4'-trihydroxy-2'-oxopentyl)-amino-4-oxopyrimidine (R04639, EC 3.5.4.16). Catalysed by GTP cyclohydrolase IB: NM96_04785.
Step 5: 7,8-Dihydroneopterin 3'-triphosphate <=> Dihydroneopterin phosphate. 7,8-Dihydroneopterin 3'-triphosphate + H2O <=> Dihydroneopterin phosphate + Diphosphate (R04638, EC 3.6.1.67). Catalysed by dihydroneopterin triphosphate diphosphatase: NM96_07435.
Step 6: Dihydroneopterin phosphate <=> 7,8-Dihydroneopterin. Reaction R04621. No gene is listed for this step.
Step 7: 7,8-Dihydroneopterin <=> 6-(Hydroxymethyl)-7,8-dihydropterin. 7,8-Dihydroneopterin <=> Glycolaldehyde + 6-(Hydroxymethyl)-7,8-dihydropterin (R03504, EC 4.1.2.25). Catalysed by 7,8-dihydroneopterin aldolase/epimerase/oxygenase: folB (NM96_01400).
Step 8: 6-(Hydroxymethyl)-7,8-dihydropterin <=> 6-Hydroxymethyl-7,8-dihydropterin diphosphate. ATP + 6-(Hydroxymethyl)-7,8-dihydropterin <=> AMP + 6-Hydroxymethyl-7,8-dihydropterin diphosphate (R03503, EC 2.7.6.3). Catalysed by 2-amino-4-hydroxy-6-hydroxymethyldihydropteridine diphosphokinase: folK (NM96_06290).
Step 9: From the product of step 7: 6-(Hydroxymethyl)-7,8-dihydropterin <=> Dihydropteroate. 6-(Hydroxymethyl)-7,8-dihydropterin + 4-Aminobenzoate <=> Dihydropteroate + H2O (R03066, EC 2.5.1.15). Catalysed by dihydropteroate synthase: folP (NM96_00935).
Step 10: From the product of step 8: 6-Hydroxymethyl-7,8-dihydropterin diphosphate <=> Dihydropteroate. 6-Hydroxymethyl-7,8-dihydropterin diphosphate + 4-Aminobenzoate <=> Diphosphate + Dihydropteroate (R03067, EC 2.5.1.15). Catalysed by dihydropteroate synthase: folP.
Step 11: Dihydropteroate <=> Dihydrofolate. ATP + Dihydropteroate + L-Glutamate <=> ADP + Orthophosphate + Dihydrofolate (R02237, EC 6.3.2.12, 6.3.2.17). Catalysed by dihydrofolate synthase / folylpolyglutamate synthase: NM96_07860.
Step 12: Dihydrofolate <=> Tetrahydrofolate. Tetrahydrofolate + NAD+ <=> Dihydrofolate + NADH + H+ (R00936, EC 1.5.1.3). Catalysed by dihydrofolate reductase: NM96_11675. Alternatively: Tetrahydrofolate + NADP+ <=> Dihydrofolate + NADPH + H+ (R00939, EC 1.5.1.3). Catalysed by dihydrofolate reductase: NM96_11675.

Reaction sequence 4:
Step 1: beta-D-Glucose 6-phosphate <=> D-Glucono-1,5-lactone 6-phosphate. beta-D-Glucose 6-phosphate + NADP+ <=> D-Glucono-1,5-lactone 6-phosphate + NADPH + H+ (R02736, EC 1.1.1.363, 1.1.1.49). Catalysed by glucose-6-phosphate 1-dehydrogenase: zwf (NM96_08250). Alternatively: beta-D-Glucose 6-phosphate + NAD+ <=> D-Glucono-1,5-lactone 6-phosphate + NADH + H+ (R10907, EC 1.1.1.363). Catalysed by glucose-6-phosphate 1-dehydrogenase: zwf.
Step 2: D-Glucono-1,5-lactone 6-phosphate <=> 6-Phospho-D-gluconate. D-Glucono-1,5-lactone 6-phosphate + H2O <=> 6-Phospho-D-gluconate (R02035, EC 3.1.1.31). Catalysed by 6-phosphogluconolactonase: pgl (NM96_08255).
Step 3: 6-Phospho-D-gluconate <=> D-Ribulose 5-phosphate. 6-Phospho-D-gluconate + NADP+ <=> D-Ribulose 5-phosphate + CO2 + NADPH + H+ (R01528, EC 1.1.1.44). Catalysed by 6-phosphogluconate dehydrogenase: NM96_11425. Alternatively: 6-Phospho-D-gluconate + NAD+ <=> D-Ribulose 5-phosphate + CO2 + NADH + H+ (R10221, EC 1.1.1.343). Catalysed by 6-phosphogluconate dehydrogenase: NM96_11425.
Step 4: D-Ribulose 5-phosphate <=> D-Xylulose 5-phosphate (R01529, EC 5.1.3.1). Catalysed by ribulose-phosphate 3-epimerase: NM96_04055.
Step 5: From the product of step 3: D-Ribulose 5-phosphate <=> D-Ribose 5-phosphate. D-Ribose 5-phosphate <=> D-Ribulose 5-phosphate (R01056, EC 5.3.1.6). Catalysed by ribose 5-phosphate isomerase A: NM96_03100; ribose 5-phosphate isomerase B: NM96_10620.
Step 6: D-Ribose 5-phosphate + D-Xylulose 5-phosphate <=> Sedoheptulose 7-phosphate + D-Glyceraldehyde 3-phosphate. Sedoheptulose 7-phosphate + D-Glyceraldehyde 3-phosphate <=> D-Ribose 5-phosphate + D-Xylulose 5-phosphate (R01641, EC 2.2.1.1). Catalysed by transketolase: tkt (NM96_06550).
Step 7: Sedoheptulose 7-phosphate + D-Glyceraldehyde 3-phosphate <=> D-Erythrose 4-phosphate + D-Fructose 6-phosphate (R08575, EC 2.2.1.2). Catalysed by transaldolase: tal (NM96_07125).
Step 8: D-Erythrose 4-phosphate + D-Xylulose 5-phosphate <=> D-Fructose 6-phosphate + D-Glyceraldehyde 3-phosphate. D-Fructose 6-phosphate + D-Glyceraldehyde 3-phosphate <=> D-Erythrose 4-phosphate + D-Xylulose 5-phosphate (R01067, EC 2.2.1.1). Catalysed by transketolase: tkt.
Step 9: D-Fructose 6-phosphate <=> alpha-D-Glucose 6-phosphate. alpha-D-Glucose 6-phosphate <=> D-Fructose 6-phosphate (R13199, EC 5.3.1.9). Catalysed by glucose-6-phosphate isomerase: NM96_08275, NM96_09700.
Step 10: alpha-D-Glucose 6-phosphate <=> beta-D-Glucose 6-phosphate (R02739, EC 5.3.1.9). Catalysed by glucose-6-phosphate isomerase: NM96_08275, NM96_09700.

Reaction sequence 5:
Step 1: Pyruvate <=> (S)-2-Acetolactate. (S)-2-Acetolactate + CO2 <=> 2 Pyruvate (R00226, EC 2.2.1.6). Catalysed by acetolactate synthase I/II/III large subunit: ilvB (NM96_09260); acetolactate synthase I/III small subunit: NM96_09265.
Step 2: (S)-2-Acetolactate <=> 3-Hydroxy-3-methyl-2-oxobutanoic acid (R05071, EC 1.1.1.86). Catalysed by ketol-acid reductoisomerase: NM96_09275.
Step 3: 3-Hydroxy-3-methyl-2-oxobutanoic acid => (R)-2,3-Dihydroxy-3-methylbutanoate. (R)-2,3-Dihydroxy-3-methylbutanoate + NADP+ <=> 3-Hydroxy-3-methyl-2-oxobutanoic acid + NADPH + H+ (R04440, EC 1.1.1.86). Catalysed by ketol-acid reductoisomerase: NM96_09275.
* Alternative to steps 2-3: (S)-2-Acetolactate => (R)-2,3-Dihydroxy-3-methylbutanoate. (R)-2,3-Dihydroxy-3-methylbutanoate + NADP+ <=> (S)-2-Acetolactate + NADPH + H+ (R04439, EC 1.1.1.86). Catalysed by ketol-acid reductoisomerase: NM96_09275.
Step 4: (R)-2,3-Dihydroxy-3-methylbutanoate <=> 3-Methyl-2-oxobutanoic acid. (R)-2,3-Dihydroxy-3-methylbutanoate <=> 3-Methyl-2-oxobutanoic acid + H2O (R04441, EC 4.2.1.9). Catalysed by dihydroxy-acid dehydratase: NM96_03090.
Step 5: 3-Methyl-2-oxobutanoic acid <=> L-Valine. L-Valine + 2-Oxoglutarate <=> 3-Methyl-2-oxobutanoic acid + L-Glutamate (R01214, EC 2.6.1.42). Catalysed by branched-chain amino acid aminotransferase: NM96_00485.
Step 6: New starting compound: 2-Oxobutanoate <=> (S)-2-Aceto-2-hydroxybutanoate. Pyruvate + 2-Oxobutanoate <=> (S)-2-Aceto-2-hydroxybutanoate + CO2 (R08648, EC 2.2.1.6). Catalysed by acetolactate synthase I/II/III large subunit: ilvB; acetolactate synthase I/III small subunit: NM96_09265.
Step 7: (S)-2-Aceto-2-hydroxybutanoate <=> (R)-3-Hydroxy-3-methyl-2-oxopentanoate (R05069, EC 1.1.1.86). Catalysed by ketol-acid reductoisomerase: NM96_09275.
Step 8: (R)-3-Hydroxy-3-methyl-2-oxopentanoate => (R)-2,3-Dihydroxy-3-methylpentanoate. (R)-2,3-Dihydroxy-3-methylpentanoate + NADP+ <=> (R)-3-Hydroxy-3-methyl-2-oxopentanoate + NADPH + H+ (R05068, EC 1.1.1.86). Catalysed by ketol-acid reductoisomerase: NM96_09275.
Step 9: (R)-2,3-Dihydroxy-3-methylpentanoate <=> (S)-3-Methyl-2-oxopentanoic acid. (R)-2,3-Dihydroxy-3-methylpentanoate <=> (S)-3-Methyl-2-oxopentanoic acid + H2O (R05070, EC 4.2.1.9). Catalysed by dihydroxy-acid dehydratase: NM96_03090.
Step 10: (S)-3-Methyl-2-oxopentanoic acid <=> L-Isoleucine. L-Isoleucine + 2-Oxoglutarate <=> (S)-3-Methyl-2-oxopentanoic acid + L-Glutamate (R02199, EC 2.6.1.42). Catalysed by branched-chain amino acid aminotransferase: NM96_00485.

Reaction sequence 6:
Step 1: 5-Phospho-alpha-D-ribose 1-diphosphate + L-Glutamine <=> 5-Phosphoribosylamine. 5-Phosphoribosylamine + Diphosphate + L-Glutamate <=> L-Glutamine + 5-Phospho-alpha-D-ribose 1-diphosphate + H2O (R01072, EC 2.4.2.14). Catalysed by amidophosphoribosyltransferase: NM96_01265.
Step 2: 5-Phosphoribosylamine <=> 5'-Phosphoribosylglycinamide. ATP + 5-Phosphoribosylamine + Glycine <=> ADP + Orthophosphate + 5'-Phosphoribosylglycinamide (R04144, EC 6.3.4.13). Catalysed by phosphoribosylamine---glycine ligase: NM96_11280.
Step 3: 5'-Phosphoribosylglycinamide <=> 5'-Phosphoribosyl-N-formylglycinamide. 10-Formyltetrahydrofolate + 5'-Phosphoribosylglycinamide <=> Tetrahydrofolate + 5'-Phosphoribosyl-N-formylglycinamide (R04325, EC 2.1.2.2). Catalysed by phosphoribosylglycinamide formyltransferase 1: NM96_05970.
Step 4: 5'-Phosphoribosyl-N-formylglycinamide <=> 2-(Formamido)-N1-(5'-phosphoribosyl)acetamidine. ATP + 5'-Phosphoribosyl-N-formylglycinamide + L-Glutamine + H2O <=> ADP + Orthophosphate + 2-(Formamido)-N1-(5'-phosphoribosyl)acetamidine + L-Glutamate (R04463, EC 6.3.5.3). Catalysed by phosphoribosylformylglycinamidine synthase: purL (NM96_07030).
Step 5: 2-(Formamido)-N1-(5'-phosphoribosyl)acetamidine <=> Aminoimidazole ribotide. ATP + 2-(Formamido)-N1-(5'-phosphoribosyl)acetamidine <=> ADP + Orthophosphate + Aminoimidazole ribotide (R04208, EC 6.3.3.1). Catalysed by phosphoribosylformylglycinamidine cyclo-ligase: NM96_02955.
Step 6: Aminoimidazole ribotide <=> 5-Carboxyamino-1-(5-phospho-D-ribosyl)imidazole. ATP + Aminoimidazole ribotide + HCO3- <=> ADP + Orthophosphate + 5-Carboxyamino-1-(5-phospho-D-ribosyl)imidazole (R07404, EC 6.3.4.18). Catalysed by 5-(carboxyamino)imidazole ribonucleotide synthase: NM96_04000.
Step 7: 5-Carboxyamino-1-(5-phospho-D-ribosyl)imidazole <=> 1-(5-Phospho-D-ribosyl)-5-amino-4-imidazolecarboxylate (R07405, EC 5.4.99.18). Catalysed by 5-(carboxyamino)imidazole ribonucleotide mutase: purE (NM96_04595).
Step 8: 1-(5-Phospho-D-ribosyl)-5-amino-4-imidazolecarboxylate <=> 1-(5'-Phosphoribosyl)-5-amino-4-(N-succinocarboxamide)-imidazole. ATP + 1-(5-Phospho-D-ribosyl)-5-amino-4-imidazolecarboxylate + L-Aspartate <=> ADP + Orthophosphate + 1-(5'-Phosphoribosyl)-5-amino-4-(N-succinocarboxamide)-imidazole (R04591, EC 6.3.2.6). Catalysed by phosphoribosylaminoimidazole-succinocarboxamide synthase: NM96_06245.
Step 9: 1-(5'-Phosphoribosyl)-5-amino-4-(N-succinocarboxamide)-imidazole <=> 1-(5'-Phosphoribosyl)-5-amino-4-imidazolecarboxamide. 1-(5'-Phosphoribosyl)-5-amino-4-(N-succinocarboxamide)-imidazole <=> Fumarate + 1-(5'-Phosphoribosyl)-5-amino-4-imidazolecarboxamide (R04559, EC 4.3.2.2). Catalysed by adenylosuccinate lyase: NM96_11080.
Step 10: 1-(5'-Phosphoribosyl)-5-amino-4-imidazolecarboxamide <=> 1-(5'-Phosphoribosyl)-5-formamido-4-imidazolecarboxamide. 10-Formyltetrahydrofolate + 1-(5'-Phosphoribosyl)-5-amino-4-imidazolecarboxamide <=> Tetrahydrofolate + 1-(5'-Phosphoribosyl)-5-formamido-4-imidazolecarboxamide (R04560, EC 2.1.2.3). Catalysed by phosphoribosylaminoimidazolecarboxamide formyltransferase / IMP cyclohydrolase: purH (NM96_00100).
Step 11: 1-(5'-Phosphoribosyl)-5-formamido-4-imidazolecarboxamide <=> IMP. IMP + H2O <=> 1-(5'-Phosphoribosyl)-5-formamido-4-imidazolecarboxamide (R01127, EC 3.5.4.10). Catalysed by phosphoribosylaminoimidazolecarboxamide formyltransferase / IMP cyclohydrolase: purH.

Reaction sequence 7:
Step 1: L-Glutamate <=> L-Glutamyl-tRNA(Glu). tRNA(Glu) + L-Glutamate + ATP <=> L-Glutamyl-tRNA(Glu) + Diphosphate + AMP (R05578, EC 6.1.1.17). Catalysed by glutamyl-tRNA synthetase: NM96_11395.
Step 2: L-Glutamyl-tRNA(Glu) <=> (S)-4-Amino-5-oxopentanoate. L-Glutamyl-tRNA(Glu) + NADPH + H+ <=> (S)-4-Amino-5-oxopentanoate + tRNA(Glu) + NADP+ (R04109, EC 1.2.1.70). Catalysed by glutamyl-tRNA reductase: NM96_03315.
Step 3: (S)-4-Amino-5-oxopentanoate <=> 5-Aminolevulinate. 5-Aminolevulinate <=> (S)-4-Amino-5-oxopentanoate (R02272, EC 5.4.3.8). Catalysed by glutamate-1-semialdehyde 2,1-aminomutase: hemL (NM96_09980).
Step 4: 5-Aminolevulinate <=> Porphobilinogen. 2 5-Aminolevulinate <=> Porphobilinogen + 2 H2O (R00036, EC 4.2.1.24). Catalysed by porphobilinogen synthase: NM96_03030.
Step 5: Porphobilinogen <=> Hydroxymethylbilane. 4 Porphobilinogen + H2O <=> Hydroxymethylbilane + 4 Ammonia (R00084, EC 2.5.1.61). Catalysed by hydroxymethylbilane synthase: NM96_08705.
Step 6: Hydroxymethylbilane <=> Uroporphyrinogen III. Hydroxymethylbilane <=> Uroporphyrinogen III + H2O (R03165, EC 4.2.1.75). Catalysed by uroporphyrinogen-III synthase: NM96_06365.
Step 7: Uroporphyrinogen III <=> Coproporphyrinogen III. Uroporphyrinogen III <=> Coproporphyrinogen III + 4 CO2 (R03197, EC 4.1.1.37). Catalysed by uroporphyrinogen decarboxylase: NM96_06350.
Step 8: Coproporphyrinogen III <=> Protoporphyrinogen IX. Coproporphyrinogen III + Oxygen <=> Protoporphyrinogen IX + 2 CO2 + 2 H2O (R03220, EC 1.3.3.3). Catalysed by coproporphyrinogen III oxidase: NM96_06180. Alternatively: Coproporphyrinogen III + 2 S-Adenosyl-L-methionine <=> Protoporphyrinogen IX + 2 CO2 + 2 L-Methionine + 2 5'-Deoxyadenosine (R06895, EC 1.3.98.3). Catalysed by oxygen-independent coproporphyrinogen III oxidase: hemN (NM96_07530).
Step 9: Protoporphyrinogen IX <=> Protoporphyrin. Protoporphyrinogen IX + 3 Acceptor <=> Protoporphyrin + 3 Reduced acceptor (R12605, EC 1.3.99.-). Catalysed by protoporphyrinogen IX oxidase: NM96_11520.
Step 10: Protoporphyrin <=> Heme. Protoporphyrin + Fe2+ <=> Heme + 2 H+ (R00310, EC 4.98.1.1). Catalysed by protoporphyrin/coproporphyrin ferrochelatase: NM96_01175.

Reaction sequence 8:
Step 1: L-Aspartate <=> 4-Phospho-L-aspartate. ATP + L-Aspartate <=> ADP + 4-Phospho-L-aspartate (R00480, EC 2.7.2.4). Catalysed by aspartate kinase: NM96_02275.
Step 2: 4-Phospho-L-aspartate <=> L-Aspartate 4-semialdehyde. L-Aspartate 4-semialdehyde + Orthophosphate + NADP+ <=> 4-Phospho-L-aspartate + NADPH + H+ (R02291, EC 1.2.1.11). Catalysed by aspartate-semialdehyde dehydrogenase: asd (NM96_09410).
Step 3: L-Aspartate 4-semialdehyde <=> (2S,4S)-4-Hydroxy-2,3,4,5-tetrahydrodipicolinate. L-Aspartate 4-semialdehyde + Pyruvate <=> (2S,4S)-4-Hydroxy-2,3,4,5-tetrahydrodipicolinate + H2O (R10147, EC 4.3.3.7). Catalysed by 4-hydroxy-tetrahydrodipicolinate synthase: NM96_01920.
Step 4: (2S,4S)-4-Hydroxy-2,3,4,5-tetrahydrodipicolinate <=> 2,3,4,5-Tetrahydrodipicolinate. 2,3,4,5-Tetrahydrodipicolinate + NAD+ + H2O <=> (2S,4S)-4-Hydroxy-2,3,4,5-tetrahydrodipicolinate + NADH + H+ (R04198, EC 1.17.1.8). Catalysed by 4-hydroxy-tetrahydrodipicolinate reductase: NM96_10690. Alternatively: 2,3,4,5-Tetrahydrodipicolinate + NADP+ + H2O <=> (2S,4S)-4-Hydroxy-2,3,4,5-tetrahydrodipicolinate + NADPH + H+ (R04199, EC 1.17.1.8). Catalysed by 4-hydroxy-tetrahydrodipicolinate reductase: NM96_10690.
Step 5: 2,3,4,5-Tetrahydrodipicolinate <=> N-Succinyl-2-L-amino-6-oxoheptanedioate. Succinyl-CoA + 2,3,4,5-Tetrahydrodipicolinate + H2O <=> CoA + N-Succinyl-2-L-amino-6-oxoheptanedioate (R04365, EC 2.3.1.117). Catalysed by 2,3,4,5-tetrahydropyridine-2,6-dicarboxylate N-succinyltransferase: dapD (NM96_09645).
Step 6: N-Succinyl-2-L-amino-6-oxoheptanedioate <=> N-Succinyl-LL-2,6-diaminoheptanedioate. N-Succinyl-LL-2,6-diaminoheptanedioate + 2-Oxoglutarate <=> N-Succinyl-2-L-amino-6-oxoheptanedioate + L-Glutamate (R04475, EC 2.6.1.17). Catalysed by acetylornithine/N-succinyldiaminopimelate aminotransferase: NM96_03965; N-succinyldiaminopimelate aminotransferase: NM96_02545.
Step 7: N-Succinyl-LL-2,6-diaminoheptanedioate <=> LL-2,6-Diaminoheptanedioate. N-Succinyl-LL-2,6-diaminoheptanedioate + H2O <=> Succinate + LL-2,6-Diaminoheptanedioate (R02734, EC 3.5.1.18). Catalysed by succinyl-diaminopimelate desuccinylase: dapE (NM96_07325).
Step 8: LL-2,6-Diaminoheptanedioate <=> meso-2,6-Diaminoheptanedioate (R02735, EC 5.1.1.7). Catalysed by diaminopimelate epimerase: NM96_07005.
Step 9: meso-2,6-Diaminoheptanedioate <=> L-Lysine. meso-2,6-Diaminoheptanedioate <=> L-Lysine + CO2 (R00451, EC 4.1.1.20). Catalysed by diaminopimelate decarboxylase: lysA (NM96_07710).

Reaction sequence 9:
Step 1: Malonyl-[acyl-carrier protein] <=> Malonyl-[acp] methyl ester. S-Adenosyl-L-methionine + Malonyl-[acyl-carrier protein] <=> S-Adenosyl-L-homocysteine + Malonyl-[acp] methyl ester (R09543, EC 2.1.1.197). Catalysed by malonyl-CoA O-methyltransferase: NM96_11200.

The pathway described above: Metabolic pathways - Neisseria mucosa ATCC 19696
KEGG pathway nmj01100
Class: Pathway map
